Mus musculus (SchroederLabWSU/ecMMU1868-TPS): Transport, golgi apparatus
Organism: Mus musculus
188 reactions and 13 genes.

1. ADP/ATP Transporter, Golgi (ATPtg)
   ADP [Golgi] + ATP [cytoplasm] => ADP [cytoplasm] + ATP [Golgi]

2. CO2 Golgi transport (CO2tg)
   CO2 [cytoplasm] => CO2 [Golgi]

3. CO2 Golgi transport (reversible) (CO2tg_REV)
   CO2 [Golgi] => CO2 [cytoplasm]

4. CoA transport in Golgi via diffusion (COAtg)
   CoA [cytoplasm] => CoA [Golgi]

5. CoA transport in Golgi via diffusion (reversible) (COAtg_REV)
   CoA [Golgi] => CoA [cytoplasm]

6. Diacylglycerol Golgi Export (DAG_HStg)
   Diglyceride [Golgi] => Diglyceride [cytoplasm]

7. Dihydroceramide Transport, Golgi Apparatus (DHCRMtg)
   Dihydroceramide [cytoplasm] => Dihydroceramide [Golgi]

8. Transport of Gd1A (GD1Atg)
   N-Acetylneuraminosyl-D-Galactosyl-N-Acetyl-D-Galactosaminyl-(N-Acetylneuraminosyl)-D-Galactosyl-D-Glucosylceramide Dianion [Golgi] => N-Acetylneuraminosyl-D-Galactosyl-N-Acetyl-D-Galactosaminyl-(N-Acetylneuraminosyl)-D-Galactosyl-D-Glucosylceramide Dianion [cytoplasm]

9. H2O transport, Golgi apparatus (H2Otg)
   H2O [cytoplasm] => H2O [Golgi]

10. H2O transport, Golgi apparatus (reversible) (H2Otg_REV)
   H2O [Golgi] => H2O [cytoplasm]

11. HMR 4955 (HMR_4955)
   Disialyl-T Antigen [Golgi] => Disialyl-T Antigen [cytoplasm]

12. HMR 7182 (HMR_7182)
   (Gal)1 (GalNAc)1 (GlcNAc)1 (Ser/Thr)1 [Golgi] => (Gal)1 (GalNAc)1 (GlcNAc)1 (Ser/Thr)1 [extracellular]

13. HMR 7330 (HMR_7330)
   (GlcNAc)7 (Man)3 (Asn)1 [Golgi] => (GlcNAc)7 (Man)3 (Asn)1 [extracellular]

14. HMR 7437 (HMR_7437)
   Sialyl-Tn Antigen [Golgi] => Sialyl-Tn Antigen [cytoplasm]

15. HMR 9665 (HMR_9665)
   AMP [Golgi] => AMP [cytoplasm]

16. HMR 9665 (reversible) (HMR_9665_REV)
   AMP [cytoplasm] => AMP [Golgi]

17. Proton transport, Golgi (Htg)
   H+ [Golgi] => H+ [cytoplasm]

18. Proton transport, Golgi (reversible) (Htg_REV)
   H+ [cytoplasm] => H+ [Golgi]

19. Sodium proton antiporter (H:NA is 1:1) (NAt3_1g_EXP_1)
   H+ [Golgi] + Sodium [cytoplasm] + 2.41184 prot_Q8BLV3 [cytoplasm] => H+ [cytoplasm] + Sodium [Golgi]
   Genes: Slc9a7

20. Sodium proton antiporter (H:NA is 1:1) (NAt3_1g_EXP_2)
   H+ [Golgi] + Sodium [cytoplasm] + 1.83805 prot_A2A464 [cytoplasm] => H+ [cytoplasm] + Sodium [Golgi]
   Genes: Slc9a8

21. Sodium proton antiporter (H:NA is 1:1) (reversible) (NAt3_1g_REV_EXP_1)
   H+ [cytoplasm] + Sodium [Golgi] + 2.41184 prot_Q8BLV3 [cytoplasm] => H+ [Golgi] + Sodium [cytoplasm]
   Genes: Slc9a7

22. Sodium proton antiporter (H:NA is 1:1) (reversible) (NAt3_1g_REV_EXP_2)
   H+ [cytoplasm] + Sodium [Golgi] + 1.83805 prot_A2A464 [cytoplasm] => H+ [Golgi] + Sodium [cytoplasm]
   Genes: Slc9a8

23. Adenosine 3',5'-bisphosphate Golgi transport (PAPtg)
   Adenosine 3,5-Bismonophosphate [Golgi] => Adenosine 3,5-Bismonophosphate [cytoplasm]

24. Phytoceramide Transport, Golgi Apparatus (PHCRMtg)
   Phytoceramide [cytoplasm] => Phytoceramide [Golgi]

25. Phytosphingosine Transport, from Golgi to Cytosol (Flippase?) (PHSPHINGStg)
   Phytosphingosine [Golgi] => Phytosphingosine [cytoplasm]

26. Phosphate transport, Golgi apparatus (PItg)
   Orthophosphate [Golgi] => Orthophosphate [cytoplasm]

27. Xyl-L-Ser (protein) transport from endoplasmic reticulum to Golgi apparatus (XSERtg)
   Xyl-L-Ser (Protein) [endoplasmic_reticulum] => Xyl-L-Ser (Protein) [Golgi]

28. Acgagbside hs intracellular transport (ACGAGBSIDEtg)
   Alpha-GalNac-Globoside [cytoplasm] => Alpha-GalNac-Globoside [Golgi]

29. Acgagbside hs intracellular transport (reversible) (ACGAGBSIDEtg_REV)
   Alpha-GalNac-Globoside [Golgi] => Alpha-GalNac-Globoside [cytoplasm]

30. Blood group intracellular transport (ACGALFUCGALACGALFUC12GAL14ACGLCGALGLUSIDEtg)
   Type Iiia Glycolipid [Golgi] => Type Iiia Glycolipid [cytoplasm]

31. Blood group intracellular transport (reversible) (ACGALFUCGALACGALFUC12GAL14ACGLCGALGLUSIDEtg_REV)
   Type Iiia Glycolipid [cytoplasm] => Type Iiia Glycolipid [Golgi]

32. Blood group intracellular transport (ACGALFUCGALACGALFUCGALACGLCGAL14ACGLCGALGLUSIDEtg)
   Type Iiiab [Golgi] => Type Iiiab [cytoplasm]

33. Blood group intracellular transport (reversible) (ACGALFUCGALACGALFUCGALACGLCGAL14ACGLCGALGLUSIDEtg_REV)
   Type Iiiab [cytoplasm] => Type Iiiab [Golgi]

34. N-acetyl-galactosamine intracellular transport (ACGALtlg)
   N-Acetyl-D-Galactosamine [Golgi] => N-Acetyl-D-Galactosamine [cytoplasm]

35. N-acetyl-galactosamine intracellular transport (reversible) (ACGALtlg_REV)
   N-Acetyl-D-Galactosamine [cytoplasm] => N-Acetyl-D-Galactosamine [Golgi]

36. Acgbgbside hs intracellular transport (ACGBGBSIDEtg)
   Beta-GalNac-Globoside [cytoplasm] => Beta-GalNac-Globoside [Golgi]

37. Acgbgbside hs intracellular transport (reversible) (ACGBGBSIDEtg_REV)
   Beta-GalNac-Globoside [Golgi] => Beta-GalNac-Globoside [cytoplasm]

38. Acn13acngalgbside hs intracellular transport (ACN13ACNGALGBSIDEtg)
   Sialyl-(1,3)-Sialyl-(2,6)-Galactosylgloboside [cytoplasm] => Sialyl-(1,3)-Sialyl-(2,6)-Galactosylgloboside [Golgi]

39. Acn13acngalgbside hs intracellular transport (reversible) (ACN13ACNGALGBSIDEtg_REV)
   Sialyl-(1,3)-Sialyl-(2,6)-Galactosylgloboside [Golgi] => Sialyl-(1,3)-Sialyl-(2,6)-Galactosylgloboside [cytoplasm]

40. Acn23acngalgbside intracellular transport (ACN23ACNGALGBSIDEtg)
   Salyl-(2,3)-Sialyl-(2,6)-Galactosylgloboside [cytoplasm] => Salyl-(2,3)-Sialyl-(2,6)-Galactosylgloboside [Golgi]

41. Acn23acngalgbside intracellular transport (reversible) (ACN23ACNGALGBSIDEtg_REV)
   Salyl-(2,3)-Sialyl-(2,6)-Galactosylgloboside [Golgi] => Salyl-(2,3)-Sialyl-(2,6)-Galactosylgloboside [cytoplasm]

42. Blood group intracellular transport (ACNACNGAL14ACGLCGALGLUSIDEtg)
   3',8'-LD1 [Golgi] => 3',8'-LD1 [cytoplasm]

43. Blood group intracellular transport (reversible) (ACNACNGAL14ACGLCGALGLUSIDEtg_REV)
   3',8'-LD1 [cytoplasm] => 3',8'-LD1 [Golgi]

44. Acnacngalgbside hs intracellular transport (ACNACNGALGBSIDEtg)
   Disialyl-Galactosylgloboside [cytoplasm] => Disialyl-Galactosylgloboside [Golgi]

45. Acnacngalgbside hs intracellular transport (reversible) (ACNACNGALGBSIDEtg_REV)
   Disialyl-Galactosylgloboside [Golgi] => Disialyl-Galactosylgloboside [cytoplasm]

46. Blood group intracellular transport (ACNGALACGLCGAL14ACGLCGALGLUSIDEtg)
   Vi3Neuac-Nlc6Cer [Golgi] => Vi3Neuac-Nlc6Cer [cytoplasm]

47. Blood group intracellular transport (reversible) (ACNGALACGLCGAL14ACGLCGALGLUSIDEtg_REV)
   Vi3Neuac-Nlc6Cer [cytoplasm] => Vi3Neuac-Nlc6Cer [Golgi]

48. Acetate transport, Golgi apparatus (ACtg)
   Acetate [cytoplasm] => Acetate [Golgi]

49. Acetate transport, Golgi apparatus (reversible) (ACtg_REV)
   Acetate [Golgi] => Acetate [cytoplasm]

50. Ceramide transport protein (CERT1gt)
   N-Acylsphingosine [cytoplasm] + 5.77136 prot_Q9EQG9 [cytoplasm] => N-Acylsphingosine [Golgi]
   Genes: Cert1

51. Ceramide transport protein (reversible) (CERT1gt_REV)
   N-Acylsphingosine [Golgi] + 5.77136 prot_Q9EQG9 [cytoplasm] => N-Acylsphingosine [cytoplasm]
   Genes: Cert1

52. Ceramide transport protein (CERT2gt)
   D-Glucosyl-N-Acylsphingosine [cytoplasm] + 2.13614 prot_Q9EQG9 [cytoplasm] => D-Glucosyl-N-Acylsphingosine [Golgi]
   Genes: Cert1

53. Ceramide transport protein (reversible) (CERT2gt_REV)
   D-Glucosyl-N-Acylsphingosine [Golgi] + 2.13614 prot_Q9EQG9 [cytoplasm] => D-Glucosyl-N-Acylsphingosine [cytoplasm]
   Genes: Cert1

54. Choline phosphate intracellular transport (CHOLPtg)
   Choline Phosphate [cytoplasm] => Choline Phosphate [Golgi]

55. Choline phosphate intracellular transport (reversible) (CHOLPtg_REV)
   Choline Phosphate [Golgi] => Choline Phosphate [cytoplasm]

56. Choline intracellular transport (CHOLtg)
   Choline [Golgi] => Choline [cytoplasm]

57. Choline intracellular transport (reversible) (CHOLtg_REV)
   Choline [cytoplasm] => Choline [Golgi]

58. Cholesterol efflux (ATP depedent), golgi (CHSTEROLtg)
   ATP [cytoplasm] + Cholesterol [Golgi] + H2O [cytoplasm] + 136.45 prot_Q8BPY1 [cytoplasm] => ADP [cytoplasm] + Cholesterol [cytoplasm] + H+ [cytoplasm] + Orthophosphate [cytoplasm]
   Genes: Abca1

59. HMR 1916 (HMR_1916_EXP_1)
   Cholesterol [cytoplasm] + 301.932 prot_A0A087WNQ4 [cytoplasm] => Cholesterol [Golgi]
   Genes: Hdlbp

60. HMR 1916 (reversible) (HMR_1916_REV_EXP_1)
   Cholesterol [Golgi] + 301.932 prot_A0A087WNQ4 [cytoplasm] => Cholesterol [cytoplasm]
   Genes: Hdlbp

61. HMR 1916 (HMR_1916_EXP_2)
   Cholesterol [cytoplasm] + 5.04721 prot_O35604 [cytoplasm] => Cholesterol [Golgi]
   Genes: Npc1

62. HMR 1916 (reversible) (HMR_1916_REV_EXP_2)
   Cholesterol [Golgi] + 5.04721 prot_O35604 [cytoplasm] => Cholesterol [cytoplasm]
   Genes: Npc1

63. CMP-Sia Golgi transport via CMP antiport (CMPACNAtg)
   Cytidine 5'-Monophosphate [Golgi] + Cytidine-5'-Monophosphate-N-Acetyl-Beta-Neuraminate [cytoplasm] + 3.78182 prot_Q61420 [cytoplasm] => Cytidine 5'-Monophosphate [cytoplasm] + Cytidine-5'-Monophosphate-N-Acetyl-Beta-Neuraminate [Golgi]
   Genes: Slc35a1

64. CMP-Sia Golgi transport via CMP antiport (reversible) (CMPACNAtg_REV)
   Cytidine 5'-Monophosphate [cytoplasm] + Cytidine-5'-Monophosphate-N-Acetyl-Beta-Neuraminate [Golgi] + 3.78182 prot_Q61420 [cytoplasm] => Cytidine 5'-Monophosphate [Golgi] + Cytidine-5'-Monophosphate-N-Acetyl-Beta-Neuraminate [cytoplasm]
   Genes: Slc35a1

65. Digalsgalside hs intracellular transport (DIGALSGALSIDEtg)
   Digalactosylceramidesulfate [cytoplasm] => Digalactosylceramidesulfate [Golgi]

66. Digalsgalside hs intracellular transport (reversible) (DIGALSGALSIDEtg_REV)
   Digalactosylceramidesulfate [Golgi] => Digalactosylceramidesulfate [cytoplasm]

67. Digalside hs intracellular transport (DIGALSIDEtg)
   Digalactosylceramide [cytoplasm] => Digalactosylceramide [Golgi]

68. Digalside hs intracellular transport (reversible) (DIGALSIDEtg_REV)
   Digalactosylceramide [Golgi] => Digalactosylceramide [cytoplasm]

69. F1alpha transport (from golgi to lysosome) (F1Atg)
   F1Alpha [Golgi] => F1Alpha [lysosome]

70. F1alpha transport (from golgi to lysosome) (reversible) (F1Atg_REV)
   F1Alpha [lysosome] => F1Alpha [Golgi]

71. Blood group intracellular transport (FUC13GALACGLCGAL14ACGLCGALGLUSIDEtg)
   Iii3Fuc-Nlc6Cer [Golgi] => Iii3Fuc-Nlc6Cer [cytoplasm]

72. Blood group intracellular transport (reversible) (FUC13GALACGLCGAL14ACGLCGALGLUSIDEtg_REV)
   Iii3Fuc-Nlc6Cer [cytoplasm] => Iii3Fuc-Nlc6Cer [Golgi]

73. Blood group intracellular transport (FUC14GALACGLCGALGLUSIDEtg)
   Lea Glycolipid [Golgi] => Lea Glycolipid [cytoplasm]

74. Blood group intracellular transport (reversible) (FUC14GALACGLCGALGLUSIDEtg_REV)
   Lea Glycolipid [cytoplasm] => Lea Glycolipid [Golgi]

75. Blood group intracellular transport (FUCACGALFUCGALACGLCGALGLUSIDEtg)
   (Gal)2 (GalNac)1 (Glc)1 (GlcNac)1 (LFuc)2 (Cer)1 [Golgi] => (Gal)2 (GalNac)1 (Glc)1 (GlcNac)1 (LFuc)2 (Cer)1 [cytoplasm]

76. Blood group intracellular transport (reversible) (FUCACGALFUCGALACGLCGALGLUSIDEtg_REV)
   (Gal)2 (GalNac)1 (Glc)1 (GlcNac)1 (LFuc)2 (Cer)1 [cytoplasm] => (Gal)2 (GalNac)1 (Glc)1 (GlcNac)1 (LFuc)2 (Cer)1 [Golgi]

77. Blood group intracellular transport (FUCACNGAL14ACGLCGALGLUSIDEtg)
   Iv3-A-Neuac,Iii3-A-Fuc-Nlc4Cer [Golgi] => Iv3-A-Neuac,Iii3-A-Fuc-Nlc4Cer [cytoplasm]

78. Blood group intracellular transport (reversible) (FUCACNGAL14ACGLCGALGLUSIDEtg_REV)
   Iv3-A-Neuac,Iii3-A-Fuc-Nlc4Cer [cytoplasm] => Iv3-A-Neuac,Iii3-A-Fuc-Nlc4Cer [Golgi]

79. Blood group intracellular transport (FUCACNGALACGLCGALGLUSIDEtg)
   Iv3-A-Neu5Ac,Iii4-A-Fuc-Lc4Cer [Golgi] => Iv3-A-Neu5Ac,Iii4-A-Fuc-Lc4Cer [cytoplasm]

80. Blood group intracellular transport (reversible) (FUCACNGALACGLCGALGLUSIDEtg_REV)
   Iv3-A-Neu5Ac,Iii4-A-Fuc-Lc4Cer [cytoplasm] => Iv3-A-Neu5Ac,Iii4-A-Fuc-Lc4Cer [Golgi]

81. Blood group intracellular transport (FUCFUC12GAL14ACGLCGALGLUSIDEtg)
   Ley Glycolipid [Golgi] => Ley Glycolipid [cytoplasm]

82. Blood group intracellular transport (reversible) (FUCFUC12GAL14ACGLCGALGLUSIDEtg_REV)
   Ley Glycolipid [cytoplasm] => Ley Glycolipid [Golgi]

83. Blood group intracellular transport (FUCFUC132GALACGLCGAL14ACGLCGALGLUSIDEtg)
   V3Fuc,Iii3Fuc-Nlc6Cer [Golgi] => V3Fuc,Iii3Fuc-Nlc6Cer [cytoplasm]

84. Blood group intracellular transport (reversible) (FUCFUC132GALACGLCGAL14ACGLCGALGLUSIDEtg_REV)
   V3Fuc,Iii3Fuc-Nlc6Cer [cytoplasm] => V3Fuc,Iii3Fuc-Nlc6Cer [Golgi]

85. Blood group intracellular transport (FUCFUCFUCGALACGLC13GALACGLCGAL14ACGLCGALGLUSIDEtg)
   (Gal)4 (Glc)1 (GlcNac)3 (LFuc)3 (Cer)1 [Golgi] => (Gal)4 (Glc)1 (GlcNac)3 (LFuc)3 (Cer)1 [cytoplasm]

86. Blood group intracellular transport (reversible) (FUCFUCFUCGALACGLC13GALACGLCGAL14ACGLCGALGLUSIDEtg_REV)
   (Gal)4 (Glc)1 (GlcNac)3 (LFuc)3 (Cer)1 [cytoplasm] => (Gal)4 (Glc)1 (GlcNac)3 (LFuc)3 (Cer)1 [Golgi]

87. Blood group intracellular transport (FUCFUCFUCGALACGLCGAL14ACGLCGALGLUSIDEtg)
   (Gal)3 (Glc)1 (GlcNac)2 (LFuc)3 (Cer)1 [Golgi] => (Gal)3 (Glc)1 (GlcNac)2 (LFuc)3 (Cer)1 [cytoplasm]

88. Blood group intracellular transport (reversible) (FUCFUCFUCGALACGLCGAL14ACGLCGALGLUSIDEtg_REV)
   (Gal)3 (Glc)1 (GlcNac)2 (LFuc)3 (Cer)1 [cytoplasm] => (Gal)3 (Glc)1 (GlcNac)2 (LFuc)3 (Cer)1 [Golgi]

89. Blood group intracellular transport (FUCFUCGALACGLCGALGLUSIDEtg)
   Leb Glycolipid [Golgi] => Leb Glycolipid [cytoplasm]

90. Blood group intracellular transport (reversible) (FUCFUCGALACGLCGALGLUSIDEtg_REV)
   Leb Glycolipid [cytoplasm] => Leb Glycolipid [Golgi]

91. Blood group intracellular transport (FUCGAL14ACGLCGALGLUSIDEtg)
   Lacto-N-Fucopentaosyl Iii Ceramide [Golgi] => Lacto-N-Fucopentaosyl Iii Ceramide [cytoplasm]

92. Blood group intracellular transport (reversible) (FUCGAL14ACGLCGALGLUSIDEtg_REV)
   Lacto-N-Fucopentaosyl Iii Ceramide [cytoplasm] => Lacto-N-Fucopentaosyl Iii Ceramide [Golgi]

93. Blood group intracellular transport (FUCGALFUCGALACGLCGALGLUSIDEtg)
   (Gal)3 (Glc)1 (GlcNac)1 (LFuc)2 (Cer)1 [Golgi] => (Gal)3 (Glc)1 (GlcNac)1 (LFuc)2 (Cer)1 [cytoplasm]

94. Blood group intracellular transport (reversible) (FUCGALFUCGALACGLCGALGLUSIDEtg_REV)
   (Gal)3 (Glc)1 (GlcNac)1 (LFuc)2 (Cer)1 [cytoplasm] => (Gal)3 (Glc)1 (GlcNac)1 (LFuc)2 (Cer)1 [Golgi]

95. Fucgalgbside hs intracellular transport (FUCGALGBSIDEtg)
   Fucosyl Galactosylgloboside [cytoplasm] => Fucosyl Galactosylgloboside [Golgi]

96. Fucgalgbside hs intracellular transport (reversible) (FUCGALGBSIDEtg_REV)
   Fucosyl Galactosylgloboside [Golgi] => Fucosyl Galactosylgloboside [cytoplasm]

97. Galacglcgalgbside hs intracellular transport (GALACGLCGALGBSIDEtg)
   Gal-GlcNac-Gal Globoside [cytoplasm] => Gal-GlcNac-Gal Globoside [Golgi]

98. Galacglcgalgbside hs intracellular transport (reversible) (GALACGLCGALGBSIDEtg_REV)
   Gal-GlcNac-Gal Globoside [Golgi] => Gal-GlcNac-Gal Globoside [cytoplasm]

99. Blood group intracellular transport (GALFUC12GAL14ACGLCGALGLUSIDEtg)
   (Gal)3 (Glc)1 (GlcNac)1 (LFuc)1 (Cer)1 [Golgi] => (Gal)3 (Glc)1 (GlcNac)1 (LFuc)1 (Cer)1 [cytoplasm]

100. Blood group intracellular transport (reversible) (GALFUC12GAL14ACGLCGALGLUSIDEtg_REV)
   (Gal)3 (Glc)1 (GlcNac)1 (LFuc)1 (Cer)1 [cytoplasm] => (Gal)3 (Glc)1 (GlcNac)1 (LFuc)1 (Cer)1 [Golgi]

101. Blood group intracellular transport (GALFUCGALACGLCGAL14ACGLCGALGLUSIDEtg)
   (Gal)4 (Glc)1 (GlcNac)2 (LFuc)1 (Cer)1 [Golgi] => (Gal)4 (Glc)1 (GlcNac)2 (LFuc)1 (Cer)1 [cytoplasm]

102. Blood group intracellular transport (reversible) (GALFUCGALACGLCGAL14ACGLCGALGLUSIDEtg_REV)
   (Gal)4 (Glc)1 (GlcNac)2 (LFuc)1 (Cer)1 [cytoplasm] => (Gal)4 (Glc)1 (GlcNac)2 (LFuc)1 (Cer)1 [Golgi]

103. Blood group intracellular transport (GALGALFUCFUCGALACGLCGALACGLCGAL14ACGLCGALGLUSIDEtg)
   (Gal)6 (Glc)1 (GlcNac)3 (LFuc)2 (Cer)1 [Golgi] => (Gal)6 (Glc)1 (GlcNac)3 (LFuc)2 (Cer)1 [cytoplasm]

104. Blood group intracellular transport (reversible) (GALGALFUCFUCGALACGLCGALACGLCGAL14ACGLCGALGLUSIDEtg_REV)
   (Gal)6 (Glc)1 (GlcNac)3 (LFuc)2 (Cer)1 [cytoplasm] => (Gal)6 (Glc)1 (GlcNac)3 (LFuc)2 (Cer)1 [Golgi]

105. Galgalgalthcrm hs intracellular transport (GALGALGALTHCRMtg)
   Gal-Gal-Gal-Gal-Gal-Glc-Cer [cytoplasm] => Gal-Gal-Gal-Gal-Gal-Glc-Cer [Golgi]

106. Galgalgalthcrm hs intracellular transport (reversible) (GALGALGALTHCRMtg_REV)
   Gal-Gal-Gal-Gal-Gal-Glc-Cer [Golgi] => Gal-Gal-Gal-Gal-Gal-Glc-Cer [cytoplasm]

107. Galgluside hs intracellular transport (GALGLUSIDEtg)
   Galactosyl Glucosyl Ceramide [cytoplasm] => Galactosyl Glucosyl Ceramide [Golgi]

108. Galgluside hs intracellular transport (reversible) (GALGLUSIDEtg_REV)
   Galactosyl Glucosyl Ceramide [Golgi] => Galactosyl Glucosyl Ceramide [cytoplasm]

109. Galactocerebroside intracellular transport (GALSIDEtg)
   D-Galactosyl-N-Acylsphingosine [cytoplasm] => D-Galactosyl-N-Acylsphingosine [Golgi]

110. Galactocerebroside intracellular transport (reversible) (GALSIDEtg_REV)
   D-Galactosyl-N-Acylsphingosine [Golgi] => D-Galactosyl-N-Acylsphingosine [cytoplasm]

111. Gd1b2 hs intracellular transport (GD1B2tg)
   Gd1Beta [cytoplasm] => Gd1Beta [Golgi]

112. Gd1b2 hs intracellular transport (reversible) (GD1B2tg_REV)
   Gd1Beta [Golgi] => Gd1Beta [cytoplasm]

113. Gd1c hs  intracellular transport (GD1Ctg)
   Gd1C [cytoplasm] => Gd1C [Golgi]

114. Gd1c hs  intracellular transport (reversible) (GD1Ctg_REV)
   Gd1C [Golgi] => Gd1C [cytoplasm]

115. GDPFuc Golgi transport via CMP antiport (GDPFUCtg)
   Guanosine-5'-Diphosphate-L-Fucose [cytoplasm] + Guanosine-5'-Monophosphate [Golgi] + 0.337494 prot_Q8BYD4 [cytoplasm] => Guanosine-5'-Diphosphate-L-Fucose [Golgi] + Guanosine-5'-Monophosphate [cytoplasm]
   Genes: Slc35c1

116. GDPFuc Golgi transport via CMP antiport (reversible) (GDPFUCtg_REV)
   Guanosine-5'-Diphosphate-L-Fucose [Golgi] + Guanosine-5'-Monophosphate [cytoplasm] + 0.337494 prot_Q8BYD4 [cytoplasm] => Guanosine-5'-Diphosphate-L-Fucose [cytoplasm] + Guanosine-5'-Monophosphate [Golgi]
   Genes: Slc35c1

117. GMP transport (Golgi) (reversible) (GMPtg_REV)
   Guanosine-5'-Monophosphate [Golgi] => Guanosine-5'-Monophosphate [cytoplasm]

118. GMP transport (Golgi) (GMPtg)
   Guanosine-5'-Monophosphate [cytoplasm] => Guanosine-5'-Monophosphate [Golgi]

119. GDP intracellular transport (GDPtg)
   GDP [cytoplasm] => GDP [Golgi]

120. GDP intracellular transport (reversible) (GDPtg_REV)
   GDP [Golgi] => GDP [cytoplasm]

121. Glucose transport, Golgi apparatus (GLCtg)
   D-Glucose [cytoplasm] + 24.9264 prot_Q8BTM5 [cytoplasm] => D-Glucose [Golgi]
   Genes: Slc2a1

122. Glucose transport, Golgi apparatus (reversible) (GLCtg_REV)
   D-Glucose [Golgi] + 24.9264 prot_Q8BTM5 [cytoplasm] => D-Glucose [cytoplasm]
   Genes: Slc2a1

123. Transport of gncore  1, Golgi Apparatus (GNCORE1t)
   GlcNac-Alpha-1,4-Core 1 [Golgi] => GlcNac-Alpha-1,4-Core 1 [cytoplasm]

124. Transport of gncore  1, Golgi Apparatus (reversible) (GNCORE1t_REV)
   GlcNac-Alpha-1,4-Core 1 [cytoplasm] => GlcNac-Alpha-1,4-Core 1 [Golgi]

125. Transport of gncore  2, Golgi Apparatus (GNCORE2t)
   GlcNac-Alpha-1,4-Core 2 [Golgi] => GlcNac-Alpha-1,4-Core 2 [cytoplasm]

126. Transport of gncore  2, Golgi Apparatus (reversible) (GNCORE2t_REV)
   GlcNac-Alpha-1,4-Core 2 [cytoplasm] => GlcNac-Alpha-1,4-Core 2 [Golgi]

127. Gp1calpha hs intracellular transport (GP1CALPHAtg)
   Gp1C Alpha [cytoplasm] => Gp1C Alpha [Golgi]

128. Gp1calpha hs intracellular transport (reversible) (GP1CALPHAtg_REV)
   Gp1C Alpha [Golgi] => Gp1C Alpha [cytoplasm]

129. Gp1c hs intracellular transport (GP1Ctg)
   Gp1C [cytoplasm] => Gp1C [Golgi]

130. Gp1c hs intracellular transport (reversible) (GP1Ctg_REV)
   Gp1C [Golgi] => Gp1C [cytoplasm]

131. Gq1balpha hs intracellular transport (GQ1BALPHAtg)
   Gq1Balpha [cytoplasm] => Gq1Balpha [Golgi]

132. Gq1balpha hs intracellular transport (reversible) (GQ1BALPHAtg_REV)
   Gq1Balpha [Golgi] => Gq1Balpha [cytoplasm]

133. Gq1b hs intracellular transport (GQ1Btg)
   Gq1B [cytoplasm] => Gq1B [Golgi]

134. Gq1b hs intracellular transport (reversible) (GQ1Btg_REV)
   Gq1B [Golgi] => Gq1B [cytoplasm]

135. Gt1a hs intracellular transport (GT1Atg)
   Gt1A [cytoplasm] => Gt1A [Golgi]

136. Gt1a hs intracellular transport (reversible) (GT1Atg_REV)
   Gt1A [Golgi] => Gt1A [cytoplasm]

137. HMR 7431 (HMR_7431)
   Protein-Linked Serine Residue (Glycosaminoglycan Attachment Site) [cytoplasm] => Protein-Linked Serine Residue (Glycosaminoglycan Attachment Site) [Golgi]

138. HMR 7431 (reversible) (HMR_7431_REV)
   Protein-Linked Serine Residue (Glycosaminoglycan Attachment Site) [Golgi] => Protein-Linked Serine Residue (Glycosaminoglycan Attachment Site) [cytoplasm]

139. HMR 7432 (HMR_7432)
   Protein-Linked Serine Residue (Glycosaminoglycan Attachment Site) [Golgi] => Protein-Linked Serine Residue (Glycosaminoglycan Attachment Site) [lysosome]

140. HMR 7432 (reversible) (HMR_7432_REV)
   Protein-Linked Serine Residue (Glycosaminoglycan Attachment Site) [lysosome] => Protein-Linked Serine Residue (Glycosaminoglycan Attachment Site) [Golgi]

141. HMR 8084 (HMR_8084)
   3,5-Cyclic Guanosine Monophosphate [cytoplasm] => 3,5-Cyclic Guanosine Monophosphate [Golgi]

142. HMR 8084 (reversible) (HMR_8084_REV)
   3,5-Cyclic Guanosine Monophosphate [Golgi] => 3,5-Cyclic Guanosine Monophosphate [cytoplasm]

143. HMR 8086 (HMR_8086)
   3,5-Cyclic Adenosine Monophosphate [cytoplasm] => 3,5-Cyclic Adenosine Monophosphate [Golgi]

144. HMR 8086 (reversible) (HMR_8086_REV)
   3,5-Cyclic Adenosine Monophosphate [Golgi] => 3,5-Cyclic Adenosine Monophosphate [cytoplasm]

145. HMR 9667 (HMR_9667)
   ((N-Acetyl-D-Glucosaminyl)5-(Alpha-D-Mannosyl)2-Beta-D-Mannosyl-Diacetylchitobiosyl)-L-Asparagine (Protein) [Golgi] => ((N-Acetyl-D-Glucosaminyl)5-(Alpha-D-Mannosyl)2-Beta-D-Mannosyl-Diacetylchitobiosyl)-L-Asparagine (Protein) [cytoplasm]

146. HMR 9667 (reversible) (HMR_9667_REV)
   ((N-Acetyl-D-Glucosaminyl)5-(Alpha-D-Mannosyl)2-Beta-D-Mannosyl-Diacetylchitobiosyl)-L-Asparagine (Protein) [cytoplasm] => ((N-Acetyl-D-Glucosaminyl)5-(Alpha-D-Mannosyl)2-Beta-D-Mannosyl-Diacetylchitobiosyl)-L-Asparagine (Protein) [Golgi]

147. HMR 9669 (HMR_9669)
   Core 5 [Golgi] => Core 5 [cytoplasm]

148. HMR 9669 (reversible) (HMR_9669_REV)
   Core 5 [cytoplasm] => Core 5 [Golgi]

149. HMR 9670 (HMR_9670)
   Core 7 [Golgi] => Core 7 [cytoplasm]

150. HMR 9670 (reversible) (HMR_9670_REV)
   Core 7 [cytoplasm] => Core 7 [Golgi]

151. HMR 9671 (HMR_9671)
   Core 8 [Golgi] => Core 8 [cytoplasm]

152. HMR 9671 (reversible) (HMR_9671_REV)
   Core 8 [cytoplasm] => Core 8 [Golgi]

153. Potassium transport  via proton antiport (Kt3g_EXP_1)
   H+ [Golgi] + Potassium [cytoplasm] + 2.41184 prot_Q8BLV3 [cytoplasm] => H+ [cytoplasm] + Potassium [Golgi]
   Genes: Slc9a7

154. Potassium transport  via proton antiport (reversible) (Kt3g_REV_EXP_1)
   H+ [cytoplasm] + Potassium [Golgi] + 2.41184 prot_Q8BLV3 [cytoplasm] => H+ [Golgi] + Potassium [cytoplasm]
   Genes: Slc9a7

155. Potassium transport  via proton antiport (Kt3g_EXP_2)
   H+ [Golgi] + Potassium [cytoplasm] + 1.83805 prot_A2A464 [cytoplasm] => H+ [cytoplasm] + Potassium [Golgi]
   Genes: Slc9a8

156. Potassium transport  via proton antiport (reversible) (Kt3g_REV_EXP_2)
   H+ [cytoplasm] + Potassium [Golgi] + 1.83805 prot_A2A464 [cytoplasm] => H+ [Golgi] + Potassium [cytoplasm]
   Genes: Slc9a8

157. Oagd3 hs intracellular transport (OAGD3tg)
   9-O-Acetylated Gd3 [cytoplasm] => 9-O-Acetylated Gd3 [Golgi]

158. Oagd3 hs intracellular transport (reversible) (OAGD3tg_REV)
   9-O-Acetylated Gd3 [Golgi] => 9-O-Acetylated Gd3 [cytoplasm]

159. Oagt3 hs intracellular transport (OAGT3tg)
   9-O-Acetylated Gt3 [cytoplasm] => 9-O-Acetylated Gt3 [Golgi]

160. Oagt3 hs intracellular transport (reversible) (OAGT3tg_REV)
   9-O-Acetylated Gt3 [Golgi] => 9-O-Acetylated Gt3 [cytoplasm]

161. 3'-Phosphoadenylyl sufate Golgi transport (PAPStg)
   3'-Phosphoadenylyl Sulfate [cytoplasm] + 12.0277 prot_Q3TJQ2 [cytoplasm] => 3'-Phosphoadenylyl Sulfate [Golgi]
   Genes: Slc35b2

162. 3'-Phosphoadenylyl sufate Golgi transport (reversible) (PAPStg_REV)
   3'-Phosphoadenylyl Sulfate [Golgi] + 12.0277 prot_Q3TJQ2 [cytoplasm] => 3'-Phosphoadenylyl Sulfate [cytoplasm]
   Genes: Slc35b2

163. Phosphatidate scramblase (PA_HStg)
   Phosphatidate [cytoplasm] => Phosphatidate [Golgi]

164. Phosphatidate scramblase (reversible) (PA_HStg_REV)
   Phosphatidate [Golgi] => Phosphatidate [cytoplasm]

165. Phosphatidylcholine scramblase (PCHOL_HStg)
   0.0001 Phosphatidylcholine [cytoplasm] => 0.0001 Phosphatidylcholine [Golgi]

166. Phosphatidylcholine scramblase (reversible) (PCHOL_HStg_REV)
   0.0001 Phosphatidylcholine [Golgi] => 0.0001 Phosphatidylcholine [cytoplasm]

167. Fatty Acid Intracellular Transport (Rtotaltg)
   0.0001 Total fatty acid [cytoplasm] => 0.0001 Total fatty acid [Golgi]

168. Fatty Acid Intracellular Transport (reversible) (Rtotaltg_REV)
   0.0001 Total fatty acid [Golgi] => 0.0001 Total fatty acid [cytoplasm]

169. Sgalside hs intracellular transport (SGALSIDEtg)
   Sulfatide Galactocerebroside [cytoplasm] => Sulfatide Galactocerebroside [Golgi]

170. Sgalside hs intracellular transport (reversible) (SGALSIDEtg_REV)
   Sulfatide Galactocerebroside [Golgi] => Sulfatide Galactocerebroside [cytoplasm]

171. Sphinganine Intracellular Transport (SPHGNtg)
   Sphinganine [cytoplasm] => Sphinganine [Golgi]

172. Sphinganine Intracellular Transport (reversible) (SPHGNtg_REV)
   Sphinganine [Golgi] => Sphinganine [cytoplasm]

173. Sphingosine Intracellular Transport (SPHINGStg)
   Sphingosine [cytoplasm] => Sphingosine [Golgi]

174. Sphingosine Intracellular Transport (reversible) (SPHINGStg_REV)
   Sphingosine [Golgi] => Sphingosine [cytoplasm]

175. Sphingomyelin intracellular transport (SPHMYLNtg)
   Sphingomyelin [cytoplasm] => Sphingomyelin [Golgi]

176. Sphingomyelin intracellular transport (reversible) (SPHMYLNtg_REV)
   Sphingomyelin [Golgi] => Sphingomyelin [cytoplasm]

177. Ser FSLASH Thrtg (Ser_Thrtg)
   Protein-Linked Serine Or Threonine Residue (O-Glycosylation Site) [Golgi] => Protein-Linked Serine Or Threonine Residue (O-Glycosylation Site) [lysosome]

178. Ser FSLASH Thrtg (reversible) (Ser_Thrtg_REV)
   Protein-Linked Serine Or Threonine Residue (O-Glycosylation Site) [lysosome] => Protein-Linked Serine Or Threonine Residue (O-Glycosylation Site) [Golgi]

179. UDP-Gal Golgi transport via CMP antiport (UDPGALtg)
   19.8471 prot_A0A140LHN4 [cytoplasm] + Uridine-5'-Diphosphate-D-Galactose [cytoplasm] + Uridine-5'-Monophosphate [Golgi] => Uridine-5'-Diphosphate-D-Galactose [Golgi] + Uridine-5'-Monophosphate [cytoplasm]
   Genes: Slc35a2

180. UDP-Gal Golgi transport via CMP antiport (reversible) (UDPGALtg_REV)
   19.8471 prot_A0A140LHN4 [cytoplasm] + Uridine-5'-Diphosphate-D-Galactose [Golgi] + Uridine-5'-Monophosphate [cytoplasm] => Uridine-5'-Diphosphate-D-Galactose [cytoplasm] + Uridine-5'-Monophosphate [Golgi]
   Genes: Slc35a2

181. UDPGlcA Golgi transport via UMP antiport (reversible) (UDPGLCAtg_REV)
   Uridine-5'-Diphosphate-Glucuronate [cytoplasm] + Uridine-5'-Monophosphate [Golgi] => Uridine-5'-Diphosphate-Glucuronate [Golgi] + Uridine-5'-Monophosphate [cytoplasm]

182. UDPGlcA Golgi transport via UMP antiport (UDPGLCAtg)
   Uridine-5'-Diphosphate-Glucuronate [Golgi] + Uridine-5'-Monophosphate [cytoplasm] => Uridine-5'-Diphosphate-Glucuronate [cytoplasm] + Uridine-5'-Monophosphate [Golgi]

183. UDP-Xyl Golgi transport via CMP antiport (UDPXYLtg)
   2.57236 prot_Q8CIA5 [cytoplasm] + Uridine-5'-Diphosphate-Alpha-D-Xylose [cytoplasm] + Uridine-5'-Monophosphate [Golgi] => Uridine-5'-Diphosphate-Alpha-D-Xylose [Golgi] + Uridine-5'-Monophosphate [cytoplasm]
   Genes: Slc35b4

184. UDP-Xyl Golgi transport via CMP antiport (reversible) (UDPXYLtg_REV)
   2.57236 prot_Q8CIA5 [cytoplasm] + Uridine-5'-Diphosphate-Alpha-D-Xylose [Golgi] + Uridine-5'-Monophosphate [cytoplasm] => Uridine-5'-Diphosphate-Alpha-D-Xylose [cytoplasm] + Uridine-5'-Monophosphate [Golgi]
   Genes: Slc35b4

185. UDP-GalNAc Golgi transport via CMP antiport (UGALNACtg)
   19.8471 prot_A0A140LHN4 [cytoplasm] + Uridine-5'-Diphosphate-N-Acetyl-D-Galactosamine [cytoplasm] + Uridine-5'-Monophosphate [Golgi] => Uridine-5'-Diphosphate-N-Acetyl-D-Galactosamine [Golgi] + Uridine-5'-Monophosphate [cytoplasm]
   Genes: Slc35a2

186. UDP-GalNAc Golgi transport via CMP antiport (reversible) (UGALNACtg_REV)
   19.8471 prot_A0A140LHN4 [cytoplasm] + Uridine-5'-Diphosphate-N-Acetyl-D-Galactosamine [Golgi] + Uridine-5'-Monophosphate [cytoplasm] => Uridine-5'-Diphosphate-N-Acetyl-D-Galactosamine [cytoplasm] + Uridine-5'-Monophosphate [Golgi]
   Genes: Slc35a2

187. UDP-GlcNAc Golgi transport via CMP antiport (UGLCNACtg)
   154.352 prot_Q762D5 [cytoplasm] + Uridine-5'-Diphosphate-N-Acetyl-Alpha-D-Glucosamine [cytoplasm] + Uridine-5'-Monophosphate [Golgi] => Uridine-5'-Diphosphate-N-Acetyl-Alpha-D-Glucosamine [Golgi] + Uridine-5'-Monophosphate [cytoplasm]
   Genes: Slc35d2

188. UDP-GlcNAc Golgi transport via CMP antiport (reversible) (UGLCNACtg_REV)
   154.352 prot_Q762D5 [cytoplasm] + Uridine-5'-Diphosphate-N-Acetyl-Alpha-D-Glucosamine [Golgi] + Uridine-5'-Monophosphate [cytoplasm] => Uridine-5'-Diphosphate-N-Acetyl-Alpha-D-Glucosamine [cytoplasm] + Uridine-5'-Monophosphate [Golgi]
   Genes: Slc35d2